D-Amino acid metabolism - Bartonella sp. CDC_skunk
KEGG pathway bars00470
Organism: Bartonella sp. CDC_skunk
The steps and any description are KEGG's general ones. This genome's genes are matched to them by orthology.
Only part of this genome's gene assignments is listed here.
Class: Metabolism > Metabolism of other amino acids

## Reactions
D-Glutamine => D-Glutamate. D-Glutamine + H2O <=> D-Glutamate + Ammonia (R01579, EC 3.5.1.2). Catalysed by phosphoribosylformylglycinamidine synthase subunit PurQ / glutaminase: Bcsk_007750.
